Sulfur metabolism in Lautropia mirabilis
Subsystem of 47671.4 (emmamglass/ProbioticsAndWomensHealth), a genome-scale metabolic model of Lautropia mirabilis. It holds 6 reactions and 11 genes.
The model file names no subsystems; reactions are grouped by the subsystem or pathway that their identifiers have in BiGG, VMH, KEGG or MetaCyc, so a group may be only a fragment of its pathway.
Gene identifiers with a prefix, such as lmir:NCTC12852_02257, appear to be sequence matches in KEGG and can belong to other species.

1. thiosulfate:cyanide sulfurtranserase, EC 2.8.1.1
   HCN + H2S2O3 ⇌ Thiocyanate + Sulfite + H+  (cytosol)
   Genes: lmir:NCTC12852_02257 or kuy:FY550_05185 or vas:GT360_00900

2. alkanesulfonate, reduced-FMN:oxygen oxidoreductase, EC 1.14.14.5
   Alkanesulfonate + O2 + FMNH2 ⇌ H2O + FMN + Sulfite + RCHO  (cytosol)
   Genes: pam:PANA_1376

3. dimethyl sulfide:menaquinone oxidoreductase, EC 1.8.5.3
   Methyl sulfide + H2O + mql7 ⇌ DMSO + Menaquinol  (cytosol)
   Genes: tpy:CQ11_08635 or rhj:HZY79_00760 or pfq:QQ39_14955

4. thiosulfate:6-decylubiquinone oxidoreductase, EC 1.8.5.2
   Decylubiquinone + 2 H2S2O3 ⇌ Decylubiquinol + Tetrathionate  (cytosol)
   Genes: nag:AArcMg_3529

5. L-Homocysteine Hydrogen-Sulfide-Lyase (Deaminating; 2-Oxobutanoate-Forming), EC 4.4.1.2
   H2O + Homocysteine → NH3 + H+ + 2-Oxobutyrate + H2S  (cytosol)

6. hydrogen-sulfide:flavocytochrome c oxidoreductase, EC 1.8.2.3
   2 Cytochrome c3+ + H2S ⇌ H+ + S + 2 Cytochrome c2+  (cytosol)
   Genes: shd:SUTH_01080 or lmir:NCTC12852_01642 or nis:NIS_0032